Peptide metabolism in Staphylococcus aureus subsp aureus CIGC93
Subsystem of AGORA2 Staphylococcus aureus subsp aureus CIGC93, a genome-scale metabolic model of Staphylococcus aureus subsp aureus CIGC93, version 2.01. It holds 18 reactions and 3 genes.

- L-alanyl-L-aspartate + H2O ⇌ L-alanine + L-aspartate in the cytosol. Hydrolysis of L-alanyl-L-aspartate (EC 3.4.11.23), encoded by DH42_RS13560 or DH42_RS08815 or DH42_RS11700.
- L-alanyl-L-glutamine + H2O ⇌ L-alanine + L-glutamine in the cytosol. Hydrolysis of L-alanyl-L-glutamine (EC 3.4.11.23), encoded by DH42_RS13560 or DH42_RS08815 or DH42_RS11700.
- L-alanyl-L-glutamate + H2O ⇌ L-alanine + L-glutamate in the cytosol. Hydrolysis of L-alanyl-L-glutamate (EC 3.4.11.23), encoded by DH42_RS13560 or DH42_RS08815 or DH42_RS11700.
- L-alanylglycine + H2O ⇌ L-alanine + Glycine in the cytosol. Hydrolysis of L-alanylglycine (EC 3.4.11.23), encoded by DH42_RS13560 or DH42_RS08815 or DH42_RS11700.
- L-alanyl-L-histidine + H2O ⇌ L-alanine + L-histidine in the cytosol. Hydrolysis of L-alanyl-L-histidine (EC 3.4.11.23), encoded by DH42_RS13560 or DH42_RS08815 or DH42_RS11700.
- L-alanyl-L-leucine + H2O ⇌ L-alanine + L-leucine in the cytosol. Hydrolysis of L-alanyl-L-leucine (EC 3.4.11.23), encoded by DH42_RS13560 or DH42_RS08815 or DH42_RS11700.
- L-alanyl-L-threonine + H2O ⇌ L-alanine + L-threonine in the cytosol. Hydrolysis of L-alanyl-L-threonine (EC 3.4.11.23), encoded by DH42_RS13560 or DH42_RS08815 or DH42_RS11700.
- H2O + L-methionyl-L-alanine ⇌ L-alanine + L-methionine in the cytosol. Hydrolysis of L-methionyl-L-alanine (EC 3.4.11.23), encoded by DH42_RS13560 or DH42_RS08815 or DH42_RS11700.
- Glycyl-L-methionine + H2O ⇌ Glycine + L-methionine in the cytosol. Hydrolysis of Glycyl-L-methionine (EC 3.4.11.23), encoded by DH42_RS13560 or DH42_RS08815 or DH42_RS11700.
- Glycyl-L-asparagine + H2O ⇌ L-asparagine + Glycine in the cytosol. Hydrolysis of Glycyl-L-asparagine (EC 3.4.11.23), encoded by DH42_RS13560 or DH42_RS08815 or DH42_RS11700.
- Glycyl-L-aspartate + H2O ⇌ L-aspartate + Glycine in the cytosol. Hydrolysis of Glycyl-L-aspartate (EC 3.4.11.23), encoded by DH42_RS13560 or DH42_RS08815 or DH42_RS11700.
- Glycyl-L-glutamine + H2O ⇌ L-glutamine + Glycine in the cytosol. Hydrolysis of Glycyl-L-glutamine (EC 3.4.11.23), encoded by DH42_RS13560 or DH42_RS08815 or DH42_RS11700.
- Glycyl-L-glutamate + H2O ⇌ L-glutamate + Glycine in the cytosol. Hydrolysis of Glycyl-L-glutamate (EC 3.4.11.23), encoded by DH42_RS13560 or DH42_RS08815 or DH42_RS11700.
- Glycylleucine + H2O ⇌ Glycine + L-leucine in the cytosol. Hydrolysis of Glycylleucine (EC 3.4.11.2), encoded by DH42_RS13560 or DH42_RS08815 or DH42_RS11700.
- Glycylphenylalanine + H2O ⇌ Glycine + L-phenylalanine in the cytosol. Hydrolysis of Glycylphenylalanine (EC 3.4.11.2), encoded by DH42_RS13560 or DH42_RS08815 or DH42_RS11700.
- Glycylproline + H2O ⇌ Glycine + L-proline in the cytosol. Hydrolysis of Prolylglycine (EC 3.4.13.18), encoded by DH42_RS13560 or DH42_RS08815 or DH42_RS11700.
- Glycyl-L-tyrosine + H2O ⇌ Glycine + L-tyrosine in the cytosol. Hydrolysis of Glycyl-L-tyrosine (EC 3.4.11.23), encoded by DH42_RS13560 or DH42_RS08815 or DH42_RS11700.
- Gly-Cys + H2O → L-cysteine + Glycine in the cytosol. Gly-Cys aminopeptidase, encoded by DH42_RS13560 or DH42_RS08815 or DH42_RS11700.

Genes: DH42_RS13560, DH42_RS08815, DH42_RS11700